De Novo Triacylglycerol Biosynthesis TG(18:3(6Z,9Z,12Z)/20:2(11Z,14Z)/24:1(15Z)) (SMP0090988, PW092008)

Organism: Rattus norvegicus
Category: Metabolic

Summary
A triglyceride (TG, triacylglycerol, TAG, or triacylglyceride) is an ester derived from glycerol and three fatty acids. Triglycerides are the main constituents of body fat in humans and other animals, as well as vegetable fat. They are also present in the blood to enable the bidirectional transference of adipose fat and blood glucose from the liver, and are a major component of human skin oils (Wikipedia). De novo biosynthesis of triglycerides is also known as the phosphatidic acid pathway, and it is mainly associated with the liver and adipose tissue. All membrane-localized enzymes are coloured dark green in the image. First, dihydroxyacetone phosphate (or glycerone phosphate) from glycolysis is used by the cytosolic enzyme glycerol-3-phosphate dehydrogenase [NAD(+)] to synthesize sn-glycerol 3-phosphate. Second, the mitochondrial outer membrane enzyme glycerol-3-phosphate acyltransferase esterifies an acyl-group to the sn-1 position of sn-glycerol 3-phosphate to form 1-acyl-sn-glycerol 3-phosphate (lysophosphatidic acid or LPA). The next three steps are localized to the endoplasmic reticulum membrane. The enzyme 1-acyl-sn-glycerol-3-phosphate acyltransferase converts LPA into phosphatidic acid (1,2-diacyl-sn-glycerol 3-phosphate) by esterifying an acyl-group to the sn-2 position of the glycerol backbone. Next, magnesium-dependent phosphatidate phosphatase catalyzes the conversion of phosphatidic acid into diacylglycerol. Last, the enzyme diacylglycerol O-acyltransferase synthesizes triacylglycerol from diacylglycerol and a fatty acyl-CoA.

Proteins
Glycerol-3-phosphate dehydrogenase [NAD(+)] (Gpd1l, D3ZAP9); Glycerol-3-phosphate acyltransferase 2, mitochondrial (Gpat2, D3ZI76); 1-acylglycerol-3-phosphate O-acyltransferase 1; Lipin 2; Diacylglycerol O-acyltransferase 1 (Dgat1, Q9ERM3)

Metabolites
Coenzyme A; DG(18:3(6Z,9Z,12Z)/20:2(11Z,14Z)/0:0); Dihydroxyacetone phosphate; Eicosadienoyl-CoA; Glycerol 3-phosphate; Hydrogen Ion; LPA(18:3(6Z,9Z,12Z)/0:0); NAD; NADH; Nervonoyl-CoA; PA(18:3(6Z,9Z,12Z)/20:2(11Z,14Z)); Phosphate; TG(18:3(6Z,9Z,12Z)/20:2(11Z,14Z)/24:1(15Z)); Water; gamma-Linolenoyl-CoA

Steps
1. NADH + Dihydroxyacetone phosphate + Hydrogen Ion => NAD + Glycerol 3-phosphate; enzyme: Glycerol-3-phosphate dehydrogenase [NAD(+)], cytoplasmic (Gpd1l)
2. gamma-Linolenoyl-CoA + Glycerol 3-phosphate => Coenzyme A + LPA(18:3(6Z,9Z,12Z)/0:0); enzyme: Glycerol-3-phosphate acyltransferase 2, mitochondrial (Gpat2)
3. Transport: LPA(18:3(6Z,9Z,12Z)/0:0) [Mitochondrial Outer Membrane] => LPA(18:3(6Z,9Z,12Z)/0:0) [Endoplasmic Reticulum Membrane]
4. LPA(18:3(6Z,9Z,12Z)/0:0) + Eicosadienoyl-CoA => Coenzyme A + PA(18:3(6Z,9Z,12Z)/20:2(11Z,14Z)); enzyme: 1-acylglycerol-3-phosphate O-acyltransferase 1
5. PA(18:3(6Z,9Z,12Z)/20:2(11Z,14Z)) + Water => DG(18:3(6Z,9Z,12Z)/20:2(11Z,14Z)/0:0) + Phosphate; enzyme: Lipin 2
6. Nervonoyl-CoA + DG(18:3(6Z,9Z,12Z)/20:2(11Z,14Z)/0:0) => Coenzyme A + TG(18:3(6Z,9Z,12Z)/20:2(11Z,14Z)/24:1(15Z)); enzyme: Diacylglycerol O-acyltransferase (Dgat1)

Linked pathways
Glycolysis via Dihydroxyacetone phosphate